A KEGG organism pathway
Organism: Erysipelothrix amsterdamensis (Prokaryotes > Bacteria > other Bacillota > Erysipelothrix)
Genes are placed on KEGG's reference pathway by orthology. The organism may not use every step.
Only part of this genome's gene assignments is listed here.

Reaction sequence 1 (genes listed for only part of it):
Step 1: beta-D-Glucose 6-phosphate => D-Glucono-1,5-lactone 6-phosphate. Reaction R02736 or R10907.
Step 2: D-Glucono-1,5-lactone 6-phosphate => 6-Phospho-D-gluconate. D-Glucono-1,5-lactone 6-phosphate + H2O <=> 6-Phospho-D-gluconate (R02035, EC 3.1.1.31). Catalysed by 6-phosphogluconolactonase: pgl (ERYAMS_00431).
Step 3: 6-Phospho-D-gluconate => D-Ribulose 5-phosphate. 6-Phospho-D-gluconate + NADP+ <=> D-Ribulose 5-phosphate + CO2 + NADPH + H+ (R01528, EC 1.1.1.44). Catalysed by 6-phosphogluconate dehydrogenase: gndA (ERYAMS_00498). Alternatively: 6-Phospho-D-gluconate + NAD+ <=> D-Ribulose 5-phosphate + CO2 + NADH + H+ (R10221, EC 1.1.1.343). Catalysed by 6-phosphogluconate dehydrogenase: gndA.

Further reactions:
- Fumarate <=> (S)-Malate. (S)-Malate <=> Fumarate + H2O (R01082, EC 4.2.1.2). Catalysed by fumarate hydratase, class II: fumC (ERYAMS_00796).
- D-Fructose 6-phosphate => D-Fructose 1,6-bisphosphate. ATP + D-Fructose 6-phosphate <=> ADP + D-Fructose 1,6-bisphosphate (R00756, EC 2.7.1.11). Catalysed by ATP-dependent phosphofructokinase / diphosphate-dependent phosphofructokinase: pfp (ERYAMS_01141).
- 3-Phospho-D-glycerate <=> 2-Phospho-D-glycerate. 2-Phospho-D-glycerate <=> 3-Phospho-D-glycerate (R01518, EC 5.4.2.11). Catalysed by 2,3-bisphosphoglycerate-dependent phosphoglycerate mutase: gpmA (ERYAMS_00499).
- Phosphoenolpyruvate => Pyruvate. ATP + Pyruvate <=> ADP + Phosphoenolpyruvate (R00200, EC 2.7.1.40). Catalysed by pyruvate kinase: pyk (ERYAMS_01099).
- Glycine => Ammonia. Glycine + Tetrahydrofolate + NAD+ <=> 5,10-Methylenetetrahydrofolate + Ammonia + CO2 + NADH + H+ (R01221, EC 1.4.1.27). Catalysed by dihydrolipoyl dehydrogenase: pdhD_1 (ERYAMS_00483), pdhD_2 (ERYAMS_01543).
- Dihydrolipoylprotein => Lipoylprotein. Dihydrolipoylprotein + NAD+ <=> Lipoylprotein + NADH + H+ (R03815, EC 1.8.1.4). Catalysed by dihydrolipoyl dehydrogenase: pdhD_1, pdhD_2.
- Pyruvate => Acetyl-CoA. Pyruvate + CoA + NAD+ <=> Acetyl-CoA + CO2 + NADH + H+ (R00209, EC 1.2.1.104). Catalysed by dihydrolipoyl dehydrogenase: pdhD_1, pdhD_2.
- 2-Oxoglutarate => Succinyl-CoA. 2-Oxoglutarate + CoA + NAD+ <=> Succinyl-CoA + CO2 + NADH + H+ (R08549, EC 1.2.1.105). Catalysed by dihydrolipoyl dehydrogenase: pdhD_1, pdhD_2.

Name of this pathway: Carbon metabolism - Erysipelothrix amsterdamensis
KEGG pathway eams01200
Class: Pathway map
